A KEGG organism pathway
Organism: Shewanella alkalitolerans (Prokaryotes > Bacteria > other Gammaproteobacteria > Shewanella) (part 1 of 3)
Genes are placed on KEGG's reference pathway by orthology. The organism may not use every step.

[Reaction sequence 1]
Step 1: L-Glutamate <=> L-Glutamyl-tRNA(Glu). tRNA(Glu) + L-Glutamate + ATP <=> L-Glutamyl-tRNA(Glu) + Diphosphate + AMP (R05578, EC 6.1.1.17). Catalysed by glutamyl-tRNA synthetase: gltX (K0J45_07275).
Step 2: L-Glutamyl-tRNA(Glu) <=> (S)-4-Amino-5-oxopentanoate. L-Glutamyl-tRNA(Glu) + NADPH + H+ <=> (S)-4-Amino-5-oxopentanoate + tRNA(Glu) + NADP+ (R04109, EC 1.2.1.70). Catalysed by glutamyl-tRNA reductase: hemA (K0J45_14940).
Step 3: (S)-4-Amino-5-oxopentanoate <=> 5-Aminolevulinate. 5-Aminolevulinate <=> (S)-4-Amino-5-oxopentanoate (R02272, EC 5.4.3.8). Catalysed by glutamate-1-semialdehyde 2,1-aminomutase: hemL (K0J45_05060).
Step 4: 5-Aminolevulinate <=> Porphobilinogen. 2 5-Aminolevulinate <=> Porphobilinogen + 2 H2O (R00036, EC 4.2.1.24). Catalysed by porphobilinogen synthase: hemB (K0J45_17320).
Step 5: Porphobilinogen <=> Hydroxymethylbilane. 4 Porphobilinogen + H2O <=> Hydroxymethylbilane + 4 Ammonia (R00084, EC 2.5.1.61). Catalysed by hydroxymethylbilane synthase: hemC (K0J45_01645).
Step 6: Hydroxymethylbilane <=> Uroporphyrinogen III. Hydroxymethylbilane <=> Uroporphyrinogen III + H2O (R03165, EC 4.2.1.75). Catalysed by uroporphyrinogen-III synthase: K0J45_01640.
Step 7: Uroporphyrinogen III <=> Coproporphyrinogen III. Uroporphyrinogen III <=> Coproporphyrinogen III + 4 CO2 (R03197, EC 4.1.1.37). Catalysed by uroporphyrinogen decarboxylase: hemE (K0J45_17520).
Step 8: Coproporphyrinogen III <=> Protoporphyrinogen IX. Coproporphyrinogen III + Oxygen <=> Protoporphyrinogen IX + 2 CO2 + 2 H2O (R03220, EC 1.3.3.3). Catalysed by coproporphyrinogen III oxidase: hemF (K0J45_19125). Alternatively: Coproporphyrinogen III + 2 S-Adenosyl-L-methionine <=> Protoporphyrinogen IX + 2 CO2 + 2 L-Methionine + 2 5'-Deoxyadenosine (R06895, EC 1.3.98.3). Catalysed by oxygen-independent coproporphyrinogen III oxidase: hemN (K0J45_19060).
Step 9: Protoporphyrinogen IX <=> Protoporphyrin. Protoporphyrinogen IX + 3 Quinone <=> Protoporphyrin + 3 Hydroquinone (R09489, EC 1.3.5.3). Catalysed by menaquinone-dependent protoporphyrinogen oxidase: hemG (K0J45_00115), hemG (K0J45_00125), hemG (K0J45_03460).
Step 10: Protoporphyrin <=> Heme. Protoporphyrin + Fe2+ <=> Heme + 2 H+ (R00310, EC 4.98.1.1). Catalysed by protoporphyrin/coproporphyrin ferrochelatase: hemH (K0J45_05710), hemH (K0J45_11400).

[Reaction sequence 2]
Step 1: Pyruvate <=> (S)-2-Acetolactate. (S)-2-Acetolactate + CO2 <=> 2 Pyruvate (R00226, EC 2.2.1.6). Catalysed by acetolactate synthase I/II/III large subunit: ilvG (K0J45_01480), K0J45_08965; acetolactate synthase I/III small subunit: ilvN (K0J45_08960); acetolactate synthase II small subunit: ilvM (K0J45_01485).
Step 2: (S)-2-Acetolactate <=> 3-Hydroxy-3-methyl-2-oxobutanoic acid (R05071, EC 1.1.1.86). Catalysed by ketol-acid reductoisomerase: ilvC (K0J45_01475).
Step 3: 3-Hydroxy-3-methyl-2-oxobutanoic acid <=> (R)-2,3-Dihydroxy-3-methylbutanoate. (R)-2,3-Dihydroxy-3-methylbutanoate + NADP+ <=> 3-Hydroxy-3-methyl-2-oxobutanoic acid + NADPH + H+ (R04440, EC 1.1.1.86). Catalysed by ketol-acid reductoisomerase: ilvC.
* Alternative to steps 2-3: (S)-2-Acetolactate => (R)-2,3-Dihydroxy-3-methylbutanoate. (R)-2,3-Dihydroxy-3-methylbutanoate + NADP+ <=> (S)-2-Acetolactate + NADPH + H+ (R04439, EC 1.1.1.86). Catalysed by ketol-acid reductoisomerase: ilvC.
Step 4: (R)-2,3-Dihydroxy-3-methylbutanoate <=> 3-Methyl-2-oxobutanoic acid. (R)-2,3-Dihydroxy-3-methylbutanoate <=> 3-Methyl-2-oxobutanoic acid + H2O (R04441, EC 4.2.1.9). Catalysed by dihydroxy-acid dehydratase: ilvD (K0J45_01495).
Step 5: 3-Methyl-2-oxobutanoic acid <=> L-Valine. L-Valine + 2-Oxoglutarate <=> 3-Methyl-2-oxobutanoic acid + L-Glutamate (R01214, EC 2.6.1.42). Catalysed by branched-chain amino acid aminotransferase: K0J45_01425, K0J45_01490.
Step 6: New starting compound: 2-Oxobutanoate <=> (S)-2-Aceto-2-hydroxybutanoate. Pyruvate + 2-Oxobutanoate <=> (S)-2-Aceto-2-hydroxybutanoate + CO2 (R08648, EC 2.2.1.6). Catalysed by acetolactate synthase I/II/III large subunit: ilvG, K0J45_08965; acetolactate synthase I/III small subunit: ilvN; acetolactate synthase II small subunit: ilvM.
Step 7: (S)-2-Aceto-2-hydroxybutanoate <=> (R)-3-Hydroxy-3-methyl-2-oxopentanoate (R05069, EC 1.1.1.86). Catalysed by ketol-acid reductoisomerase: ilvC.
Step 8: (R)-3-Hydroxy-3-methyl-2-oxopentanoate <=> (R)-2,3-Dihydroxy-3-methylpentanoate. (R)-2,3-Dihydroxy-3-methylpentanoate + NADP+ <=> (R)-3-Hydroxy-3-methyl-2-oxopentanoate + NADPH + H+ (R05068, EC 1.1.1.86). Catalysed by ketol-acid reductoisomerase: ilvC.
Step 9: (R)-2,3-Dihydroxy-3-methylpentanoate <=> (S)-3-Methyl-2-oxopentanoic acid. (R)-2,3-Dihydroxy-3-methylpentanoate <=> (S)-3-Methyl-2-oxopentanoic acid + H2O (R05070, EC 4.2.1.9). Catalysed by dihydroxy-acid dehydratase: ilvD.
Step 10: (S)-3-Methyl-2-oxopentanoic acid <=> L-Isoleucine. L-Isoleucine + 2-Oxoglutarate <=> (S)-3-Methyl-2-oxopentanoic acid + L-Glutamate (R02199, EC 2.6.1.42). Catalysed by branched-chain amino acid aminotransferase: K0J45_01425, K0J45_01490.

[Reaction sequence 3]
Step 1: 5-Phospho-alpha-D-ribose 1-diphosphate <=> 1-(5-Phospho-D-ribosyl)-ATP. 1-(5-Phospho-D-ribosyl)-ATP + Diphosphate <=> ATP + 5-Phospho-alpha-D-ribose 1-diphosphate (R01071, EC 2.4.2.17). Catalysed by ATP phosphoribosyltransferase: hisG (K0J45_11245).
Step 2: 1-(5-Phospho-D-ribosyl)-ATP <=> Phosphoribosyl-AMP. 1-(5-Phospho-D-ribosyl)-ATP + H2O <=> Phosphoribosyl-AMP + Diphosphate (R04035, EC 3.6.1.31). Catalysed by phosphoribosyl-AMP cyclohydrolase / phosphoribosyl-ATP pyrophosphohydrolase: K0J45_11280.
Step 3: Phosphoribosyl-AMP <=> 5-(5-Phospho-D-ribosylaminoformimino)-1-(5-phosphoribosyl)-imidazole-4-carboxamide. Phosphoribosyl-AMP + H2O <=> 5-(5-Phospho-D-ribosylaminoformimino)-1-(5-phosphoribosyl)-imidazole-4-carboxamide (R04037, EC 3.5.4.19). Catalysed by phosphoribosyl-AMP cyclohydrolase / phosphoribosyl-ATP pyrophosphohydrolase: K0J45_11280.
Step 4: 5-(5-Phospho-D-ribosylaminoformimino)-1-(5-phosphoribosyl)-imidazole-4-carboxamide <=> N-(5'-Phospho-D-1'-ribulosylformimino)-5-amino-1-(5''-phospho-D-ribosyl)-4-imidazolecarboxamide (R04640, EC 5.3.1.16). Catalysed by phosphoribosylformimino-5-aminoimidazole carboxamide ribotide isomerase: hisA (K0J45_11270).
Step 5: N-(5'-Phospho-D-1'-ribulosylformimino)-5-amino-1-(5''-phospho-D-ribosyl)-4-imidazolecarboxamide <=> D-erythro-1-(Imidazol-4-yl)glycerol 3-phosphate. N-(5'-Phospho-D-1'-ribulosylformimino)-5-amino-1-(5''-phospho-D-ribosyl)-4-imidazolecarboxamide + L-Glutamine <=> D-erythro-1-(Imidazol-4-yl)glycerol 3-phosphate + 1-(5'-Phosphoribosyl)-5-amino-4-imidazolecarboxamide + L-Glutamate (R04558, EC 4.3.2.10). Catalysed by imidazole glycerol-phosphate synthase subunit HisF: hisF (K0J45_11275); imidazole glycerol-phosphate synthase subunit HisH: hisH (K0J45_11265).
Step 6: D-erythro-1-(Imidazol-4-yl)glycerol 3-phosphate <=> 3-(Imidazol-4-yl)-2-oxopropyl phosphate. D-erythro-1-(Imidazol-4-yl)glycerol 3-phosphate <=> 3-(Imidazol-4-yl)-2-oxopropyl phosphate + H2O (R03457, EC 4.2.1.19). Catalysed by imidazoleglycerol-phosphate dehydratase / histidinol-phosphatase: hisB (K0J45_11260).
Step 7: 3-(Imidazol-4-yl)-2-oxopropyl phosphate <=> L-Histidinol phosphate. L-Histidinol phosphate + 2-Oxoglutarate <=> 3-(Imidazol-4-yl)-2-oxopropyl phosphate + L-Glutamate (R03243, EC 2.6.1.9). Catalysed by histidinol-phosphate aminotransferase: hisC (K0J45_11255).
Step 8: L-Histidinol phosphate <=> L-Histidinol. L-Histidinol phosphate + H2O <=> L-Histidinol + Orthophosphate (R03013, EC 3.1.3.15). Catalysed by imidazoleglycerol-phosphate dehydratase / histidinol-phosphatase: hisB.
Step 9: L-Histidinol <=> L-Histidinal. L-Histidinol + NAD+ <=> L-Histidinal + NADH + H+ (R03012, EC 1.1.1.23). Catalysed by histidinol dehydrogenase: hisD (K0J45_11250).
Step 10: L-Histidinal <=> L-Histidine. L-Histidinal + H2O + NAD+ <=> L-Histidine + NADH + H+ (R01163, EC 1.1.1.23). Catalysed by histidinol dehydrogenase: hisD.

[Reaction sequence 4]
Step 1: GTP <=> 2,5-Diamino-6-(5-phospho-D-ribosylamino)pyrimidin-4(3H)-one. GTP + 4 H2O <=> Formate + 2,5-Diamino-6-(5-phospho-D-ribosylamino)pyrimidin-4(3H)-one + 2 Orthophosphate (R00425, EC 3.5.4.25). Catalysed by GTP cyclohydrolase II: ribA (K0J45_12580); 3,4-dihydroxy 2-butanone 4-phosphate synthase / GTP cyclohydrolase II: ribB (K0J45_05940).
Step 2: 2,5-Diamino-6-(5-phospho-D-ribosylamino)pyrimidin-4(3H)-one <=> 5-Amino-6-(5'-phosphoribosylamino)uracil. 2,5-Diamino-6-(5-phospho-D-ribosylamino)pyrimidin-4(3H)-one + H2O <=> 5-Amino-6-(5'-phosphoribosylamino)uracil + Ammonia (R03459, EC 3.5.4.26). Catalysed by diaminohydroxyphosphoribosylaminopyrimidine deaminase / 5-amino-6-(5-phosphoribosylamino)uracil reductase: ribD (K0J45_05930).
Step 3: 5-Amino-6-(5'-phosphoribosylamino)uracil <=> 5-Amino-6-(5'-phospho-D-ribitylamino)uracil. 5-Amino-6-(5'-phospho-D-ribitylamino)uracil + NADP+ <=> 5-Amino-6-(5'-phosphoribosylamino)uracil + NADPH + H+ (R03458, EC 1.1.1.193). Catalysed by diaminohydroxyphosphoribosylaminopyrimidine deaminase / 5-amino-6-(5-phosphoribosylamino)uracil reductase: ribD.
Step 4: 5-Amino-6-(5'-phospho-D-ribitylamino)uracil <=> 5-Amino-6-(1-D-ribitylamino)uracil. 5-Amino-6-(5'-phospho-D-ribitylamino)uracil + H2O <=> 5-Amino-6-(1-D-ribitylamino)uracil + Orthophosphate (R07280, EC 3.1.3.104). Catalysed by FMN hydrolase / 5-amino-6-(5-phospho-D-ribitylamino)uracil phosphatase: K0J45_01685.
Step 5: New starting compound: D-Ribulose 5-phosphate <=> L-3,4-Dihydroxybutan-2-one 4-phosphate. D-Ribulose 5-phosphate <=> L-3,4-Dihydroxybutan-2-one 4-phosphate + Formate (R07281, EC 4.1.99.12). Catalysed by 3,4-dihydroxy 2-butanone 4-phosphate synthase: ribB (K0J45_00200); 3,4-dihydroxy 2-butanone 4-phosphate synthase / GTP cyclohydrolase II: ribB.
Step 6: 5-Amino-6-(1-D-ribitylamino)uracil + L-3,4-Dihydroxybutan-2-one 4-phosphate <=> 6,7-Dimethyl-8-(D-ribityl)lumazine. 5-Amino-6-(1-D-ribitylamino)uracil + L-3,4-Dihydroxybutan-2-one 4-phosphate <=> 6,7-Dimethyl-8-(D-ribityl)lumazine + 2 H2O + Orthophosphate (R04457, EC 2.5.1.78). Catalysed by 6,7-dimethyl-8-ribityllumazine synthase: ribE (K0J45_05945).
Step 7: 6,7-Dimethyl-8-(D-ribityl)lumazine <=> Riboflavin. 2 6,7-Dimethyl-8-(D-ribityl)lumazine <=> Riboflavin + 5-Amino-6-(1-D-ribitylamino)uracil (R00066, EC 2.5.1.9). Catalysed by riboflavin synthase: K0J45_05935, K0J45_10380.
Step 8: Riboflavin <=> FMN. ATP + Riboflavin <=> ADP + FMN (R00549, EC 2.7.1.26). Catalysed by riboflavin kinase / FMN adenylyltransferase: ribF (K0J45_05485).
Step 9: FMN <=> FAD. ATP + FMN <=> Diphosphate + FAD (R00161, EC 2.7.7.2). Catalysed by riboflavin kinase / FMN adenylyltransferase: ribF.

[Reaction sequence 5]
Step 1: Chorismate <=> Isochorismate (R01717, EC 5.4.4.2). Catalysed by menaquinone-specific isochorismate synthase: K0J45_18850.
Step 2: Isochorismate <=> 2-Succinyl-5-enolpyruvyl-6-hydroxy-3-cyclohexene-1-carboxylate. Isochorismate + 2-Oxoglutarate <=> 2-Succinyl-5-enolpyruvyl-6-hydroxy-3-cyclohexene-1-carboxylate + CO2 (R08165, EC 2.2.1.9). Catalysed by 2-succinyl-5-enolpyruvyl-6-hydroxy-3-cyclohexene-1-carboxylate synthase: menD (K0J45_18470).
Step 3: 2-Succinyl-5-enolpyruvyl-6-hydroxy-3-cyclohexene-1-carboxylate <=> (1R,6R)-6-Hydroxy-2-succinylcyclohexa-2,4-diene-1-carboxylate. 2-Succinyl-5-enolpyruvyl-6-hydroxy-3-cyclohexene-1-carboxylate <=> (1R,6R)-6-Hydroxy-2-succinylcyclohexa-2,4-diene-1-carboxylate + Pyruvate (R08166, EC 4.2.99.20). Catalysed by 2-succinyl-6-hydroxy-2,4-cyclohexadiene-1-carboxylate synthase: menH (K0J45_18475).
Step 4: (1R,6R)-6-Hydroxy-2-succinylcyclohexa-2,4-diene-1-carboxylate <=> 2-Succinylbenzoate. 2-Succinylbenzoate + H2O <=> (1R,6R)-6-Hydroxy-2-succinylcyclohexa-2,4-diene-1-carboxylate (R04031, EC 4.2.1.113). Catalysed by o-succinylbenzoate synthase: menC (K0J45_18480).
Step 5: 2-Succinylbenzoate <=> 2-Succinylbenzoyl-CoA. ATP + 2-Succinylbenzoate + CoA <=> AMP + Diphosphate + 2-Succinylbenzoyl-CoA (R04030, EC 6.2.1.26). Catalysed by o-succinylbenzoate---CoA ligase: menE (K0J45_18485).
Step 6: 2-Succinylbenzoyl-CoA <=> 1,4-Dihydroxy-2-naphthoyl-CoA. 2-Succinylbenzoyl-CoA <=> 1,4-Dihydroxy-2-naphthoyl-CoA + H2O (R07263, EC 4.1.3.36). Catalysed by naphthoate synthase: K0J45_19550.
Step 7: 1,4-Dihydroxy-2-naphthoyl-CoA <=> 1,4-Dihydroxy-2-naphthoate. 1,4-Dihydroxy-2-naphthoyl-CoA + H2O <=> 1,4-Dihydroxy-2-naphthoate + CoA (R07262, EC 3.1.2.28). Catalysed by 1,4-dihydroxy-2-naphthoyl-CoA hydrolase: K0J45_16365.
Step 8: 1,4-Dihydroxy-2-naphthoate + all-trans-Polyprenyl diphosphate <=> Demethylmenaquinol. all-trans-Polyprenyl diphosphate + 1,4-Dihydroxy-2-naphthoate <=> Demethylmenaquinol + Diphosphate + CO2 (R10757, EC 2.5.1.74). Catalysed by 1,4-dihydroxy-2-naphthoate polyprenyltransferase: K0J45_13165.
Step 9: Demethylmenaquinol <=> Menaquinol. Demethylmenaquinol + S-Adenosyl-L-methionine <=> Menaquinol + S-Adenosyl-L-homocysteine (R09736, EC 2.1.1.163). Catalysed by demethylmenaquinone methyltransferase / 2-methoxy-6-polyprenyl-1,4-benzoquinol methylase: ubiE (K0J45_17275).

[Reaction sequence 6]
Step 1: Chorismate <=> 4-Hydroxybenzoate. 4-Hydroxybenzoate + Pyruvate <=> Chorismate (R01302, EC 4.1.3.40). Catalysed by chorismate lyase: K0J45_19195.
Step 2: 4-Hydroxybenzoate + all-trans-Polyprenyl diphosphate <=> 4-Hydroxy-3-polyprenylbenzoate. all-trans-Polyprenyl diphosphate + 4-Hydroxybenzoate <=> 4-Hydroxy-3-polyprenylbenzoate + Diphosphate (R05000, EC 2.5.1.39). Catalysed by 4-hydroxybenzoate polyprenyltransferase: ubiA (K0J45_17330).
Step 3: 4-Hydroxy-3-polyprenylbenzoate <=> 2-Polyprenylphenol. 2-Polyprenylphenol + CO2 <=> 4-Hydroxy-3-polyprenylbenzoate (R04985, EC 4.1.1.98). Catalysed by 4-hydroxy-3-polyprenylbenzoate decarboxylase: ubiD (K0J45_01855); flavin prenyltransferase: K0J45_16145.
Step 4: 2-Polyprenylphenol <=> 2-Polyprenyl-6-hydroxyphenol. 2-Polyprenylphenol + NADPH + H+ + Oxygen <=> 2-Polyprenyl-6-hydroxyphenol + NADP+ + H2O (R08768, EC 1.14.13.240). Catalysed by 2-polyprenylphenol 6-hydroxylase: K0J45_15740.
Step 5: 2-Polyprenyl-6-hydroxyphenol <=> 2-Polyprenyl-6-methoxyphenol. 2-Polyprenyl-6-hydroxyphenol + S-Adenosyl-L-methionine <=> 2-Polyprenyl-6-methoxyphenol + S-Adenosyl-L-homocysteine (R08769, EC 2.1.1.222). Catalysed by 2-polyprenyl-6-hydroxyphenyl methylase / 3-demethylubiquinone-9 3-methyltransferase: ubiG (K0J45_09955), ubiG (K0J45_19675).
Step 6: 2-Polyprenyl-6-methoxyphenol <=> 2-Methoxy-6-all-trans-polyprenyl-1,4-benzoquinol. 2-Polyprenyl-6-methoxyphenol + Oxygen <=> 2-Methoxy-6-all-trans-polyprenyl-1,4-benzoquinol + H2O (R12658, EC 1.14.13.-). Catalysed by 2-octaprenyl-6-methoxyphenol hydroxylase: ubiH (K0J45_15745).
Step 7: 2-Methoxy-6-all-trans-polyprenyl-1,4-benzoquinol <=> 5-Methoxy-2-methyl-3-(all-trans-polyprenyl)benzene-1,4-diol. S-Adenosyl-L-methionine + 2-Methoxy-6-all-trans-polyprenyl-1,4-benzoquinol <=> S-Adenosyl-L-homocysteine + 5-Methoxy-2-methyl-3-(all-trans-polyprenyl)benzene-1,4-diol (R09737, EC 2.1.1.201). Catalysed by demethylmenaquinone methyltransferase / 2-methoxy-6-polyprenyl-1,4-benzoquinol methylase: ubiE.
Step 8: 5-Methoxy-2-methyl-3-(all-trans-polyprenyl)benzene-1,4-diol <=> 3-Demethylubiquinol. 5-Methoxy-2-methyl-3-(all-trans-polyprenyl)benzene-1,4-diol + Reduced acceptor + Oxygen <=> 3-Demethylubiquinol + Acceptor + H2O (R12067, EC 1.14.99.60). Catalysed by 3-demethoxyubiquinol 3-hydroxylase: K0J45_15020.
Step 9: 3-Demethylubiquinol <=> Ubiquinol. S-Adenosyl-L-methionine + 3-Demethylubiquinol <=> S-Adenosyl-L-homocysteine + Ubiquinol (R12657, EC 2.1.1.64). Catalysed by 2-polyprenyl-6-hydroxyphenyl methylase / 3-demethylubiquinone-9 3-methyltransferase: ubiG.

[Reaction sequence 7]
Step 1: Chorismate <=> 4-Hydroxybenzoate. Reaction R01302 (K0J45_19195), as in step 1 of reaction sequence 6.
Step 2: 4-Hydroxybenzoate + all-trans-Polyprenyl diphosphate <=> 4-Hydroxy-3-polyprenylbenzoate. Reaction R05000 (ubiA), as in step 2 of reaction sequence 6.
Step 3: 4-Hydroxy-3-polyprenylbenzoate <=> 2-Polyprenylphenol. Reaction R04985 (ubiD, K0J45_16145), as in step 3 of reaction sequence 6.
Step 4: 2-Polyprenylphenol <=> 2-Polyprenyl-6-hydroxyphenol. 2-Polyprenylphenol + Prephenate + Acceptor <=> 2-Polyprenyl-6-hydroxyphenol + Phenylpyruvate + CO2 + Reduced acceptor (R13439, EC 1.97.1.15). Catalysed by 2-(all-trans-polyprenyl)phenol 6-hydroxylase (prephenate) UbiU: K0J45_14310; 2-(all-trans-polyprenyl)phenol 6-hydroxylase (prephenate) UbiV: K0J45_14315.
Step 5: 2-Polyprenyl-6-hydroxyphenol <=> 2-Polyprenyl-6-methoxyphenol. Reaction R08769 (ubiG), as in step 5 of reaction sequence 6.
Step 6: 2-Polyprenyl-6-methoxyphenol <=> 2-Methoxy-6-all-trans-polyprenyl-1,4-benzoquinol. 2-Polyprenyl-6-methoxyphenol + Prephenate + Acceptor <=> 2-Methoxy-6-all-trans-polyprenyl-1,4-benzoquinol + Phenylpyruvate + CO2 + Reduced acceptor (R13440, EC 1.97.1.15). Catalysed by 2-(all-trans-polyprenyl)phenol 6-hydroxylase (prephenate) UbiU: K0J45_14310; 2-(all-trans-polyprenyl)phenol 6-hydroxylase (prephenate) UbiV: K0J45_14315.
Step 7: 2-Methoxy-6-all-trans-polyprenyl-1,4-benzoquinol <=> 5-Methoxy-2-methyl-3-(all-trans-polyprenyl)benzene-1,4-diol. Reaction R09737 (ubiE), as in step 7 of reaction sequence 6.
Step 8: 5-Methoxy-2-methyl-3-(all-trans-polyprenyl)benzene-1,4-diol <=> 3-Demethylubiquinol. 5-Methoxy-2-methyl-3-(all-trans-polyprenyl)benzene-1,4-diol + Prephenate + Acceptor <=> 3-Demethylubiquinol + Phenylpyruvate + CO2 + Reduced acceptor (R13441, EC 1.97.1.15). Catalysed by 2-(all-trans-polyprenyl)phenol 6-hydroxylase (prephenate) UbiU: K0J45_14310; 2-(all-trans-polyprenyl)phenol 6-hydroxylase (prephenate) UbiV: K0J45_14315.
Step 9: 3-Demethylubiquinol <=> Ubiquinol. Reaction R12657 (ubiG), as in step 9 of reaction sequence 6.

[Reaction sequence 8]
Step 1: Phosphoenolpyruvate + D-Erythrose 4-phosphate <=> 2-Dehydro-3-deoxy-D-arabino-heptonate 7-phosphate. Phosphoenolpyruvate + D-Erythrose 4-phosphate + H2O <=> 2-Dehydro-3-deoxy-D-arabino-heptonate 7-phosphate + Orthophosphate (R01826, EC 2.5.1.54). Catalysed by 3-deoxy-7-phosphoheptulonate synthase: aroG (K0J45_04340), K0J45_05330, K0J45_07860.
Step 2: 2-Dehydro-3-deoxy-D-arabino-heptonate 7-phosphate <=> 3-Dehydroquinate. 2-Dehydro-3-deoxy-D-arabino-heptonate 7-phosphate <=> 3-Dehydroquinate + Orthophosphate (R03083, EC 4.2.3.4). Catalysed by 3-dehydroquinate synthase: aroB (K0J45_01130).
Step 3: 3-Dehydroquinate <=> 3-Dehydroshikimate. 3-Dehydroquinate <=> 3-Dehydroshikimate + H2O (R03084, EC 4.2.1.10). Catalysed by 3-dehydroquinate dehydratase II: aroQ (K0J45_17220).
Step 4: 3-Dehydroshikimate <=> Shikimate. Shikimate + NADP+ <=> 3-Dehydroshikimate + NADPH + H+ (R02413, EC 1.1.1.25). Catalysed by shikimate dehydrogenase: aroE (K0J45_19115).
Step 5: Shikimate <=> Shikimate 3-phosphate. ATP + Shikimate <=> ADP + Shikimate 3-phosphate (R02412, EC 2.7.1.71). Catalysed by shikimate kinase: aroK (K0J45_01125).
Step 6: Shikimate 3-phosphate <=> 5-O-(1-Carboxyvinyl)-3-phosphoshikimate. Phosphoenolpyruvate + Shikimate 3-phosphate <=> Orthophosphate + 5-O-(1-Carboxyvinyl)-3-phosphoshikimate (R03460, EC 2.5.1.19). Catalysed by 3-phosphoshikimate 1-carboxyvinyltransferase: aroA (K0J45_09975).
Step 7: 5-O-(1-Carboxyvinyl)-3-phosphoshikimate <=> Chorismate. 5-O-(1-Carboxyvinyl)-3-phosphoshikimate <=> Chorismate + Orthophosphate (R01714, EC 4.2.3.5). Catalysed by chorismate synthase: aroC (K0J45_12435).

[Reaction sequence 9]
Step 1: Chorismate <=> Anthranilate. Chorismate + Ammonia <=> Anthranilate + Pyruvate + H2O (R00985, EC 4.1.3.27). Catalysed by anthranilate synthase component I: K0J45_11495; anthranilate synthase component II: K0J45_11500. Alternatively: Chorismate + L-Glutamine <=> Anthranilate + Pyruvate + L-Glutamate (R00986, EC 4.1.3.27). Catalysed by anthranilate synthase component I: K0J45_11495; anthranilate synthase component II: K0J45_11500.
Step 2: Anthranilate <=> N-(5-Phospho-D-ribosyl)anthranilate. N-(5-Phospho-D-ribosyl)anthranilate + Diphosphate <=> Anthranilate + 5-Phospho-alpha-D-ribose 1-diphosphate (R01073, EC 2.4.2.18). Catalysed by anthranilate phosphoribosyltransferase: trpD (K0J45_11505).
Step 3: N-(5-Phospho-D-ribosyl)anthranilate <=> 1-(2-Carboxyphenylamino)-1-deoxy-D-ribulose 5-phosphate (R03509, EC 5.3.1.24). Catalysed by indole-3-glycerol phosphate synthase / phosphoribosylanthranilate isomerase: trpCF (K0J45_11510).
Step 4: 1-(2-Carboxyphenylamino)-1-deoxy-D-ribulose 5-phosphate <=> Indoleglycerol phosphate. 1-(2-Carboxyphenylamino)-1-deoxy-D-ribulose 5-phosphate <=> Indoleglycerol phosphate + CO2 + H2O (R03508, EC 4.1.1.48). Catalysed by indole-3-glycerol phosphate synthase / phosphoribosylanthranilate isomerase: trpCF.
Step 5: Indoleglycerol phosphate <=> L-Tryptophan. L-Serine + Indoleglycerol phosphate <=> L-Tryptophan + D-Glyceraldehyde 3-phosphate + H2O (R02722, EC 4.2.1.20). Catalysed by tryptophan synthase alpha chain: trpA (K0J45_11520); tryptophan synthase beta chain: trpB (K0J45_11515).

[Reaction sequence 10]
Step 1: Acetyl-CoA + Oxaloacetate <=> Citrate. Citrate + CoA <=> Acetyl-CoA + H2O + Oxaloacetate (R00351, EC 2.3.3.1, 2.3.3.5). Catalysed by citrate synthase: K0J45_08380; 2-methylcitrate synthase: prpC (K0J45_09210).
Step 2: Citrate <=> cis-Aconitate. Citrate <=> cis-Aconitate + H2O (R01325, EC 4.2.1.3). Catalysed by aconitate hydratase 2 / 2-methylisocitrate dehydratase: acnB (K0J45_17530).
Step 3: cis-Aconitate <=> Isocitrate. Isocitrate <=> cis-Aconitate + H2O (R01900, EC 4.2.1.3). Catalysed by aconitate hydratase 2 / 2-methylisocitrate dehydratase: acnB.
Step 4: Isocitrate <=> Glyoxylate. Isocitrate <=> Succinate + Glyoxylate (R00479, EC 4.1.3.1). Catalysed by isocitrate/methylisocitrate lyase: aceA (K0J45_06320).
Step 5: Acetyl-CoA + Glyoxylate <=> (S)-Malate. (S)-Malate + CoA <=> Acetyl-CoA + H2O + Glyoxylate (R00472, EC 2.3.3.9). Catalysed by malate synthase: aceB (K0J45_06315).
Step 6: (S)-Malate <=> Oxaloacetate. (S)-Malate + NAD+ <=> Oxaloacetate + NADH + H+ (R00342, EC 1.1.1.37). Catalysed by malate dehydrogenase: mdh (K0J45_04415).

[Reaction sequence 11]
Step 1: L-Aspartate <=> 4-Phospho-L-aspartate. ATP + L-Aspartate <=> ADP + 4-Phospho-L-aspartate (R00480, EC 2.7.2.4). Catalysed by aspartate kinase: lysC (K0J45_03980); bifunctional aspartokinase / homoserine dehydrogenase 1: thrA (K0J45_05390); bifunctional aspartokinase / homoserine dehydrogenase 2: K0J45_02655.
Step 2: 4-Phospho-L-aspartate <=> L-Aspartate 4-semialdehyde. L-Aspartate 4-semialdehyde + Orthophosphate + NADP+ <=> 4-Phospho-L-aspartate + NADPH + H+ (R02291, EC 1.2.1.11). Catalysed by aspartate-semialdehyde dehydrogenase: K0J45_11775.
Step 3: L-Aspartate 4-semialdehyde <=> L-Homoserine. L-Homoserine + NAD+ <=> L-Aspartate 4-semialdehyde + NADH + H+ (R01773, EC 1.1.1.3). Catalysed by bifunctional aspartokinase / homoserine dehydrogenase 1: thrA; bifunctional aspartokinase / homoserine dehydrogenase 2: K0J45_02655. Alternatively: L-Homoserine + NADP+ <=> L-Aspartate 4-semialdehyde + NADPH + H+ (R01775, EC 1.1.1.3). Catalysed by bifunctional aspartokinase / homoserine dehydrogenase 1: thrA; bifunctional aspartokinase / homoserine dehydrogenase 2: K0J45_02655.
Step 4: L-Homoserine <=> O-Phospho-L-homoserine. ATP + L-Homoserine <=> ADP + O-Phospho-L-homoserine (R01771, EC 2.7.1.39). Catalysed by homoserine kinase: thrB (K0J45_05395).
Step 5: O-Phospho-L-homoserine <=> L-Threonine. O-Phospho-L-homoserine + H2O <=> L-Threonine + Orthophosphate (R01466, EC 4.2.3.1). Catalysed by threonine synthase: thrC (K0J45_05400).

[Reaction sequence 12]
Step 1: 3-Methyl-2-oxobutanoic acid + Acetyl-CoA <=> alpha-Isopropylmalate. alpha-Isopropylmalate + CoA <=> Acetyl-CoA + 3-Methyl-2-oxobutanoic acid + H2O (R01213, EC 2.3.3.13). Catalysed by 2-isopropylmalate synthase: leuA (K0J45_17820).
Step 2: alpha-Isopropylmalate <=> (2R,3S)-3-Isopropylmalate. alpha-Isopropylmalate <=> 2-Isopropylmaleate + H2O (R03968, EC 4.2.1.33). Catalysed by 3-isopropylmalate/(R)-2-methylmalate dehydratase large subunit: leuC (K0J45_17810); 3-isopropylmalate/(R)-2-methylmalate dehydratase small subunit: leuD (K0J45_17805). Then: (2R,3S)-3-Isopropylmalate <=> 2-Isopropylmaleate + H2O (R04001, EC 4.2.1.33). Catalysed by 3-isopropylmalate/(R)-2-methylmalate dehydratase large subunit: leuC; 3-isopropylmalate/(R)-2-methylmalate dehydratase small subunit: leuD.
Step 3: (2R,3S)-3-Isopropylmalate => 4-Methyl-2-oxopentanoate. (2R,3S)-3-Isopropylmalate + NAD+ <=> (2S)-2-Isopropyl-3-oxosuccinate + NADH + H+ (R04426, EC 1.1.1.85). Catalysed by 3-isopropylmalate dehydrogenase: leuB (K0J45_17815). Then: 4-Methyl-2-oxopentanoate + CO2 <=> (2S)-2-Isopropyl-3-oxosuccinate (R01652). Non-enzymatic.

[Reaction sequence 13]
Step 1: D-Glucose 1-phosphate <=> dTDP-glucose. dTTP + D-Glucose 1-phosphate <=> Diphosphate + dTDP-glucose (R02328, EC 2.7.7.24). Catalysed by glucose-1-phosphate thymidylyltransferase: rfbA (K0J45_06900), rfbA (K0J45_07010).
Step 2: dTDP-glucose <=> dTDP-4-oxo-6-deoxy-D-glucose. dTDP-glucose <=> dTDP-4-oxo-6-deoxy-D-glucose + H2O (R06513, EC 4.2.1.46). Catalysed by dTDP-glucose 4,6-dehydratase: rfbB (K0J45_06895), rfbB (K0J45_18980).
Step 3: dTDP-4-oxo-6-deoxy-D-glucose <=> dTDP-4-dehydro-beta-L-rhamnose (R06514, EC 5.1.3.13). Catalysed by dTDP-4-dehydrorhamnose 3,5-epimerase: rfbC (K0J45_18975).
Step 4: dTDP-4-dehydro-beta-L-rhamnose <=> dTDP-L-rhamnose. dTDP-L-rhamnose + NADP+ <=> dTDP-4-dehydro-beta-L-rhamnose + NADPH + H+ (R02777, EC 1.1.1.133). Catalysed by dTDP-4-dehydrorhamnose reductase: rfbD (K0J45_18985).

[Reaction sequence 14]
Step 1: Chorismate <=> Prephenate (R01715, EC 5.4.99.5). Catalysed by chorismate mutase / prephenate dehydratase: K0J45_05355; chorismate mutase / prephenate dehydrogenase: tyrA (K0J45_05335).
Step 2: Prephenate <=> Phenylpyruvate. Prephenate <=> Phenylpyruvate + H2O + CO2 (R01373, EC 4.2.1.51). Catalysed by chorismate mutase / prephenate dehydratase: K0J45_05355.

Name of this pathway: Biosynthesis of secondary metabolites - Shewanella alkalitolerans
KEGG pathway shns01110
Class: Pathway map
